L-arginine degradation IX (arginine:pyruvate transaminase pathway) in an organism or community that the file does not name
Subsystem of output (mishakula-group/BioEMMA_article), a genome-scale metabolic model of an organism or community that the file does not name. It holds 4 reactions and 11 genes.

- H+ + 2-Oxo-5-guanidinopentanoate -> CO2 + 4-Guanidinobutanal in the cytosol. 2-oxo-5-Guanidinopentanoate carboxy-lyase (EC 4.1.1.75), encoded by BJKHBEAE_01571 or BJKHBEAE_02105.
- H2O + NAD + 4-Guanidinobutanal <-> 2 H+ + NADH + 4-Guanidinobutanoate in the cytosol. 4-Guanidinobutanal:NAD+ 1-oxidoreductase (EC 1.2.1.54), encoded by BJKHBEAE_00242 or BJKHBEAE_00715 or BJKHBEAE_02900 or BJKHBEAE_02964 or BJKHBEAE_03328 or BJKHBEAE_03393 or BJKHBEAE_03969 or BJKHBEAE_04001 or BJKHBEAE_04169.
- H2O + 4-Guanidinobutanoate -> Urea + GABA in the cytosol. 4-Guanidinobutanoate amidinohydrolase (EC 3.5.3.7), no gene assigned.
- H+ + 2-Oxoarginine -> CO2 + 4-Guanidinobutanal in the cytosol. Oxoarginine decarboxylase (EC 4.1.1.75), encoded by BJKHBEAE_01571 or BJKHBEAE_02105.